Inositol phosphate metabolism in Yarrowia lipolytica CLIB122
Subsystem of blankName (SysBioChalmers/Yarrowia_Multifactor), a genome-scale metabolic model of Yarrowia lipolytica CLIB122. It holds 64 reactions and 27 genes.

1. 4PP-IP5 depyrophosphorylation to IP6 (73)
   H2O + 4-diphospho-1D-myo-inositol pentakisphosphate <=> 2 H+_p+1 + phosphate + myo-inositol hexakisphosphate  (cytoplasm)
   Genes: YALI0B13464g or YALI0A04675g

2. 4PP-IP5 pyrophosphorylation to 4,5-PP2-IP4 (74)
   2 H+_p+1 + 4-diphospho-1D-myo-inositol pentakisphosphate + ATP => H2O + 4,5-bis(diphospho)-1D-myo-inositol tetrakisphosphate + ADP  (cytoplasm)
   Genes: YALI0F14025g

3. 5PP-IP5 pyrophosphorylation to 4,5-PP2-IP4 (88)
   2 H+_p+1 + phosphate + 5-diphospho-1D-myo-inositol pentakisphosphate <=> H2O + 4,5-bis(diphospho)-1D-myo-inositol tetrakisphosphate  (cytoplasm)
   Genes: YALI0B13464g

4. 5-diphosphoinositol-1,2,3,4,6-pentakisphosphate synthase (83)
   H+_p+1 + myo-inositol hexakisphosphate + ATP => ADP + 5-diphospho-1D-myo-inositol pentakisphosphate  (cytoplasm)
   Genes: YALI0F14025g

5. 5-diphosphoinositol-1,2,3,4,6-pentakisphosphate diphosphohydrolase (82)
   H2O + 5-diphospho-1D-myo-inositol pentakisphosphate => 2 H+_p+1 + phosphate + myo-inositol hexakisphosphate  (cytoplasm)
   Genes: YALI0A04675g

6. 5PP-IP5 pyrophosphorylation to 5,6-PP2-IP4 (89)
   2 H+_p+1 + phosphate + 5-diphospho-1D-myo-inositol pentakisphosphate <=> H2O + 5,6-bis(diphospho)-1D-myo-inositol tetrakisphosphate  (cytoplasm)
   Genes: YALI0B13464g

7. diphosphoinositol-1,3,4,6-tetrakisphosphate diphosphohydrolase (357)
   3 H2O + 5,6-bis(diphospho)-1D-myo-inositol tetrakisphosphate => 6 H+_p+1 + 3 phosphate + myo-inositol 1,3,4,5,6-pentakisphosphate  (cytoplasm)
   Genes: YALI0A04675g

8. 6PP-IP5 depyrophosphorylation to IP6 (92)
   H2O + 6-diphospho-1D-myo-inositol pentakisphosphate <=> 2 H+_p+1 + phosphate + myo-inositol hexakisphosphate  (cytoplasm)
   Genes: YALI0B13464g or YALI0A04675g

9. 6PP-IP5 pyrophosphorylation to 5,6-PP2-IP4 (93)
   2 H+_p+1 + ATP + 6-diphospho-1D-myo-inositol pentakisphosphate => H2O + ADP + 5,6-bis(diphospho)-1D-myo-inositol tetrakisphosphate  (cytoplasm)
   Genes: YALI0F14025g

10. diphosphoinositol-1,3,4,6-tetrakisphosphate synthase (358)
   5 H+_p+1 + 2 phosphate + ATP + myo-inositol 1,3,4,5,6-pentakisphosphate => 2 H2O + ADP + 5,6-bis(diphospho)-1D-myo-inositol tetrakisphosphate  (cytoplasm)
   Genes: YALI0F14025g

11. myo-inositol-1-phosphate synthase (758)
   D-glucose 6-phosphate => 1D-myo-inositol 1-phosphate  (cytoplasm)
   Genes: YALI0B04312g

12. myo-inositol 1-phosphatase (757)
   H2O + 1D-myo-inositol 1-phosphate => phosphate + myo-inositol  (cytoplasm)
   Genes: YALI0D04378g

13. phosphatidylinositol 3-kinase (923)
   ATP + 1-phosphatidyl-1D-myo-inositol => 1-phosphatidyl-1D-myo-inositol 3-phosphate + ADP + H+_p+1  (vacuolar membrane)
   Genes: YALI0F09559g or YALI0E33774g

14. 1-phosphatidylinositol-3-phosphate 5-kinase (10)
   1-phosphatidyl-1D-myo-inositol 3-phosphate + ATP => 1-phosphatidyl-1D-myo-inositol 3,5-bisphosphate + ADP + H+_p+1  (vacuolar membrane)
   Genes: YALI0E29161g

15. PI 3,5-P2 phosphatase (3216g)
   1-phosphatidyl-1D-myo-inositol 3,5-bisphosphate + H2O => 1-phosphatidyl-1D-myo-inositol 3-phosphate + phosphate  (vacuolar membrane)
   Genes: YALI0E33099g and YALI0B22682g

16. phosphatidylinositol 4-kinase (1059u)
   ATP + 1-phosphatidyl-1D-myo-inositol => ADP + H+_p+1 + 1-phosphatidyl-1D-myo-inositol 4-phosphate  (vacuolar membrane)
   Genes: YALI0A02453g

17. lysoPI acyltransferase, ER membrane (2462g)
   acyl-CoA + sn-2-acyl-1-lysophosphatidylinositol <=> CoA + 1-phosphatidyl-1D-myo-inositol  (endoplasmic reticulum membrane)
   Genes: YALI0F02937g

18. PI 4,5-P2 phospholipase C (3082g)
   H2O + 1-phosphatidyl-1D-myo-inositol 4,5-bisphosphate => H+_p+1 + diglyceride + 1D-myo-inositol 1,4,5-trisphosphate  (cytoplasm)
   Genes: YALI0C04180g

19. PI 3-P phosphatase (3128g)
   H2O + 1-phosphatidyl-1D-myo-inositol 3-phosphate => phosphate + 1-phosphatidyl-1D-myo-inositol  (endoplasmic reticulum membrane)
   Genes: YALI0D05995g

20. PI 3-P phosphatase (3136g)
   H2O + 1-phosphatidyl-1D-myo-inositol 3-phosphate => phosphate + 1-phosphatidyl-1D-myo-inositol  (Golgi membrane)
   Genes: YALI0D05995g

21. inositolphosphotransferase (576u)
   mannosylinositol phosphorylceramide A (C24) [Golgi] + 1-phosphatidyl-1D-myo-inositol [Golgi membrane] => inositol phosphomannosylinositol phosphoceramide A (C24) [Golgi] + diglyceride [Golgi membrane]
   Genes: YALI0E16434g Closed in the default model.

22. inositolphosphotransferase (577u)
   mannosylinositol phosphorylceramide A (C26) [Golgi] + 1-phosphatidyl-1D-myo-inositol [Golgi membrane] => inositol phosphomannosylinositol phosphoceramide A (C26) [Golgi] + diglyceride [Golgi membrane]
   Genes: YALI0E16434g Closed in the default model.

23. inositolphosphotransferase (578u)
   mannosylinositol phosphorylceramide B' (C24) [Golgi] + 1-phosphatidyl-1D-myo-inositol [Golgi membrane] => inositol phosphomannosylinositol phosphoceramide B' (C24) [Golgi] + diglyceride [Golgi membrane]
   Genes: YALI0E16434g Closed in the default model.

24. inositolphosphotransferase (579u)
   mannosylinositol phosphorylceramide B' (C26) [Golgi] + 1-phosphatidyl-1D-myo-inositol [Golgi membrane] => inositol phosphomannosylinositol phosphoceramide B' (C26) [Golgi] + diglyceride [Golgi membrane]
   Genes: YALI0E16434g Closed in the default model.

25. inositolphosphotransferase (580u)
   mannosylinositol phosphorylceramide B (C24) [Golgi] + 1-phosphatidyl-1D-myo-inositol [Golgi membrane] => inositol phosphomannosylinositol phosphoceramide B (C24) [Golgi] + diglyceride [Golgi membrane]
   Genes: YALI0E16434g Closed in the default model.

26. inositolphosphotransferase (581u)
   mannosylinositol phosphorylceramide B (C26) [Golgi] + 1-phosphatidyl-1D-myo-inositol [Golgi membrane] => inositol phosphomannosylinositol phosphoceramide B (C26) [Golgi] + diglyceride [Golgi membrane]
   Genes: YALI0E16434g Closed in the default model.

27. inositolphosphotransferase (582u)
   mannosylinositol phosphorylceramide C (C24) [Golgi] + 1-phosphatidyl-1D-myo-inositol [Golgi membrane] => inositol phosphomannosylinositol phosphoceramide C (C24) [Golgi] + diglyceride [Golgi membrane]
   Genes: YALI0E16434g Closed in the default model.

28. inositolphosphotransferase (583u)
   mannosylinositol phosphorylceramide C (C26) [Golgi] + 1-phosphatidyl-1D-myo-inositol [Golgi membrane] => inositol phosphomannosylinositol phosphoceramide C (C26) [Golgi] + diglyceride [Golgi membrane]
   Genes: YALI0E16434g Closed in the default model.

29. inositolphosphotransferase (584u)
   mannosylinositol phosphorylceramide D (C24) [Golgi] + 1-phosphatidyl-1D-myo-inositol [Golgi membrane] => inositol phosphomannosylinositol phosphoceramide D (C24) [Golgi] + diglyceride [Golgi membrane]
   Genes: YALI0E16434g Closed in the default model.

30. inositolphosphotransferase (585u)
   mannosylinositol phosphorylceramide D (C26) [Golgi] + 1-phosphatidyl-1D-myo-inositol [Golgi membrane] => inositol phosphomannosylinositol phosphoceramide D (C26) [Golgi] + diglyceride [Golgi membrane]
   Genes: YALI0E16434g Closed in the default model.

31. IPC synthase (586u)
   ceramide-2'-(C24) [Golgi] + 1-phosphatidyl-1D-myo-inositol [Golgi membrane] => diglyceride [Golgi membrane] + inositol-P-ceramide B'-(C24) [Golgi]
   Genes: YALI0E16434g Closed in the default model.

32. IPC synthase (587u)
   ceramide-2'-(C26) [Golgi] + 1-phosphatidyl-1D-myo-inositol [Golgi membrane] => diglyceride [Golgi membrane] + inositol-P-ceramide B'-(C26) [Golgi]
   Genes: YALI0E16434g Closed in the default model.

33. IPC synthase (588u)
   ceramide-3-(C24) [Golgi] + 1-phosphatidyl-1D-myo-inositol [Golgi membrane] => diglyceride [Golgi membrane] + inositol-P-ceramide C-(C24) [Golgi]
   Genes: YALI0E16434g Closed in the default model.

34. IPC synthase (589u)
   ceramide-3-(C26) [Golgi] + 1-phosphatidyl-1D-myo-inositol [Golgi membrane] => diglyceride [Golgi membrane] + inositol-P-ceramide C-(C26) [Golgi]
   Genes: YALI0E16434g Closed in the default model.

35. IPC synthase (590u)
   ceramide-1-(C24) [Golgi] + 1-phosphatidyl-1D-myo-inositol [Golgi membrane] => diglyceride [Golgi membrane] + inositol-P-ceramide A-(C24) [Golgi]
   Genes: YALI0E16434g Closed in the default model.

36. IPC synthase (591u)
   ceramide-1-(C26) [Golgi] + 1-phosphatidyl-1D-myo-inositol [Golgi membrane] => diglyceride [Golgi membrane] + inositol-P-ceramide A-(C26) [Golgi]
   Genes: YALI0E16434g Closed in the default model.

37. IPC synthase (592u)
   ceramide-2-(C24) [Golgi] + 1-phosphatidyl-1D-myo-inositol [Golgi membrane] => diglyceride [Golgi membrane] + inositol-P-ceramide B-(C24) [Golgi]
   Genes: YALI0E16434g Closed in the default model.

38. IPC synthase (593u)
   ceramide-2-(C26) [Golgi] + 1-phosphatidyl-1D-myo-inositol [Golgi membrane] => diglyceride [Golgi membrane] + inositol-P-ceramide B-(C26) [Golgi]
   Genes: YALI0E16434g Closed in the default model.

39. IPC synthase (594u)
   ceramide-4-(C24) [Golgi] + 1-phosphatidyl-1D-myo-inositol [Golgi membrane] => diglyceride [Golgi membrane] + inositol-P-ceramide D-(C24) [Golgi]
   Genes: YALI0E16434g Closed in the default model.

40. IPC synthase (595u)
   ceramide-4-(C26) [Golgi] + 1-phosphatidyl-1D-myo-inositol [Golgi membrane] => diglyceride [Golgi membrane] + inositol-P-ceramide D-(C26) [Golgi]
   Genes: YALI0E16434g Closed in the default model.

41. phosphatidylinositol 4-kinase (866u)
   ATP + 1-phosphatidyl-1D-myo-inositol => H+_p+1 + ADP + 1-phosphatidyl-1D-myo-inositol 4-phosphate  (Golgi membrane)
   Genes: YALI0B02376g or YALI0E15180g

42. PI 4-P phosphatase (3168g)
   H2O + 1-phosphatidyl-1D-myo-inositol 4-phosphate => phosphate + 1-phosphatidyl-1D-myo-inositol  (Golgi membrane)
   Genes: YALI0D05995g

43. PI 3,5-P2 phosphatase (3184g)
   H2O + 1-phosphatidyl-1D-myo-inositol 3,5-bisphosphate => phosphate + 1-phosphatidyl-1D-myo-inositol 3-phosphate  (cytoplasm)
   Genes: YALI0D06413g

44. PI 3-P phosphatase (3120g)
   H2O + 1-phosphatidyl-1D-myo-inositol 3-phosphate => phosphate + 1-phosphatidyl-1D-myo-inositol  (cytoplasm)
   Genes: YALI0D06413g

45. PI 4,5-P2 phosphatase (3200g)
   H2O + 1-phosphatidyl-1D-myo-inositol 4,5-bisphosphate => phosphate + 1-phosphatidyl-1D-myo-inositol 4-phosphate  (cytoplasm)
   Genes: YALI0D06413g

46. PI 4-P phosphatase (3152g)
   H2O + 1-phosphatidyl-1D-myo-inositol 4-phosphate => phosphate + 1-phosphatidyl-1D-myo-inositol  (cytoplasm)
   Genes: YALI0D06413g

47. PI 4,5-P2 phosphatase (3208g)
   H2O + 1-phosphatidyl-1D-myo-inositol 4,5-bisphosphate => phosphate + 1-phosphatidyl-1D-myo-inositol 4-phosphate  (endoplasmic reticulum membrane)
   Genes: YALI0F12177g

48. PI 4-P phosphatase (3160g)
   H2O + 1-phosphatidyl-1D-myo-inositol 4-phosphate => phosphate + 1-phosphatidyl-1D-myo-inositol  (endoplasmic reticulum membrane)
   Genes: YALI0D05995g

49. phosphatidylinositol 4-kinase (867u)
   ATP + 1-phosphatidyl-1D-myo-inositol => H+_p+1 + ADP + 1-phosphatidyl-1D-myo-inositol 4-phosphate  (nucleus)
   Genes: YALI0B02376g

50. phosphatidylinositol-4-phosphate 5-kinase (876u)
   ATP + 1-phosphatidyl-1D-myo-inositol 4-phosphate => H+_p+1 + ADP + 1-phosphatidyl-1D-myo-inositol 4,5-bisphosphate  (nucleus)
   Genes: YALI0F23573g

51. PI 4,5-P2 phospholipase C (3090g)
   H2O + 1-phosphatidyl-1D-myo-inositol 4,5-bisphosphate => H+_p+1 + 1D-myo-inositol 1,4,5-trisphosphate + diglyceride  (nucleus)
   Genes: YALI0C04180g

52. inositol-1,3,4,5,6-pentakisphosphate 2-kinase (571)
   ATP + H+_p+1 + myo-inositol 1,3,4,5,6-pentakisphosphate => ADP + myo-inositol hexakisphosphate  (nucleus)
   Genes: YALI0E07161g

53. inositol-1,3,4,5-triphosphate 6-kinase, nucleus (572)
   ATP + H+_p+1 + 1D-myo-inositol 1,3,4,5-tetrakisphosphate => myo-inositol 1,3,4,5,6-pentakisphosphate + ADP  (nucleus)
   Genes: YALI0B11286g

54. inositol-1,4,5,6- tetrakisphosphate 3-kinase, nucleus (573)
   ATP + H+_p+1 + 1D-myo-inositol 1,4,5,6-tetrakisphosphate => myo-inositol 1,3,4,5,6-pentakisphosphate + ADP  (nucleus)
   Genes: YALI0B11286g

55. inositol-1,4,5-triphosphate 6-kinase, nucleus (574)
   ATP + H+_p+1 + 1D-myo-inositol 1,4,5-trisphosphate => ADP + 1D-myo-inositol 1,4,5,6-tetrakisphosphate  (nucleus)
   Genes: YALI0B11286g

56. inositol-1,4,5-trisphosphate 3-kinase, nucleus (575)
   ATP + H+_p+1 + 1D-myo-inositol 1,4,5-trisphosphate => ADP + 1D-myo-inositol 1,3,4,5-tetrakisphosphate  (nucleus)
   Genes: YALI0B11286g

57. 1-phosphatidylinositol-3-phosphate 5-kinase (11)
   1-phosphatidyl-1D-myo-inositol 3-phosphate + ATP => 1-phosphatidyl-1D-myo-inositol 3,5-bisphosphate + ADP + H+_p+1  (cell envelope)
   Genes: YALI0F23573g

58. PI 3,5-P2 phosphatase (3176g)
   1-phosphatidyl-1D-myo-inositol 3,5-bisphosphate + H2O => 1-phosphatidyl-1D-myo-inositol 3-phosphate + phosphate  (cell envelope)
   Genes: YALI0D06413g

59. PI 3-P phosphatase (3112g)
   1-phosphatidyl-1D-myo-inositol 3-phosphate + H2O => phosphate + 1-phosphatidyl-1D-myo-inositol  (cell envelope)
   Genes: YALI0D06413g

60. phosphatidylinositol 4-kinase (1246u)
   ATP + 1-phosphatidyl-1D-myo-inositol => ADP + H+_p+1 + 1-phosphatidyl-1D-myo-inositol 4-phosphate  (cell envelope)
   Genes: YALI0E28153g or YALI0A02453g

61. phosphatidylinositol-4-phosphate 5-kinase (1247u)
   ATP + 1-phosphatidyl-1D-myo-inositol 4-phosphate => ADP + H+_p+1 + 1-phosphatidyl-1D-myo-inositol 4,5-bisphosphate  (cell envelope)
   Genes: YALI0F23573g

62. PI 4,5-P2 phosphatase (3192g)
   H2O + 1-phosphatidyl-1D-myo-inositol 4,5-bisphosphate => phosphate + 1-phosphatidyl-1D-myo-inositol 4-phosphate  (cell envelope)
   Genes: YALI0D06413g

63. PI 4-P phosphatase (3144g)
   H2O + 1-phosphatidyl-1D-myo-inositol 4-phosphate => phosphate + 1-phosphatidyl-1D-myo-inositol  (cell envelope)
   Genes: YALI0D06413g

64. PI phospholipase B (3070g)
   H2O + 1-phosphatidyl-1D-myo-inositol => H+_p+1 + fatty acid + 1-acylglycerophosphoinositol  (cell envelope)
   Genes: YALI0E16060g or YALI0D08206g or YALI0B01771g or YALI0E22462g